# Pentose and glucuronate interconversions - Corynebacterium diphtheriae VA01
KEGG pathway cdv00040
Organism: Corynebacterium diphtheriae VA01 (Prokaryotes > Bacteria > Actinomycetota > Corynebacterium)
Projected from a reference pathway through KEGG orthologs, so not all of it need apply to this organism.
Only part of this genome's gene assignments is listed here.
Class: Metabolism > Carbohydrate metabolism

Reactions
UDP-glucose <=> UDP-glucuronate. UDP-glucose + H2O + 2 NAD+ <=> UDP-glucuronate + 2 NADH + 2 H+ (R00286, EC 1.1.1.22). Catalysed by UDPglucose 6-dehydrogenase: CDVA01_1960.
D-Xylulose <=> D-Xylulose 5-phosphate. ATP + D-Xylulose <=> ADP + D-Xylulose 5-phosphate (R01639, EC 2.7.1.17). Catalysed by xylulokinase: CDVA01_1608.
D-Glucose 1-phosphate => UDP-glucose. UTP + D-Glucose 1-phosphate <=> Diphosphate + UDP-glucose (R00289, EC 2.7.7.9). Catalysed by UTP--glucose-1-phosphate uridylyltransferase: galU (CDVA01_0741).
D-Ribulose 5-phosphate <=> D-Xylulose 5-phosphate (R01529, EC 5.1.3.1). Catalysed by ribulose-phosphate 3-epimerase: rpe (CDVA01_1189).
